One subsystem of 43995.0 (lanl/friendlyNets), a genome-scale metabolic model of Johnsonella ignava: 5 reactions and 8 genes.
The model file names no subsystems; reactions are grouped by the subsystem or pathway that their identifiers have in BiGG, VMH, KEGG or MetaCyc, so a group may be only a fragment of its pathway.

- D-Tagatose 6-phosphate + ATP => D-Tagatose 1,6-biphosphate + ADP + H+ in the cytosol. ATP:D-tagatose-6-phosphate 1-phosphotransferase (EC 2.7.1.11, 2.7.1.144, 2.7.1.56), encoded by EHI55690.1 or EHI56112.1.
- UDP-glucose <=> UDP-galactose in the cytosol. UDPglucose 4-epimerase (EC 5.1.3.2), encoded by EHI55116.1 or EHI56084.1 or EHI56485.1.
- UDP-galactose <=> UDP-D-galacto-1,4-furanose in the cytosol. UDP-D-galactopyranose furanomutase (EC 5.4.99.9), encoded by EHI55555.1.
- Sucrose + H2O => D-Glucose + D-Fructose in the cytosol. sucrose glucohydrolase (EC 3.2.1.10, 3.2.1.20, 3.2.1.48), encoded by EHI56413.1.
- ATP + Galactose => D-Galactose 1-phosphate + ADP + H+ in the cytosol. ATP:D-galactose 1-phosphotransferase (EC 2.7.1.6), encoded by EHI55812.1.

Genes: EHI55690.1, EHI56112.1, EHI55116.1, EHI56084.1, EHI56485.1, EHI56413.1, EHI55555.1, EHI55812.1

Subsystem: Galactose metabolism